# Tryptophan metabolism - Psychrobacter sp. P2G3
KEGG pathway pspg00380
Organism: Psychrobacter sp. P2G3 (Prokaryotes > Bacteria > other Gammaproteobacteria > Psychrobacter)
Projected from a reference pathway through KEGG orthologs, so not all of it need apply to this organism.
Class: Metabolism > Amino acid metabolism

[Reactions]
  3-Hydroxyanthranilate => Cinnavalininate. 2 3-Hydroxyanthranilate + 4 Oxygen <=> Cinnavalininate + 2 Superoxide + 2 Hydrogen peroxide + 2 H+ (R02670, EC 1.11.1.21, 1.11.1.6). Catalysed by catalase: AK823_03360; catalase-peroxidase: AK823_06350.
  Indole-3-acetaldehyde => Indole-3-acetate. Indole-3-acetaldehyde + NAD+ + H2O <=> Indole-3-acetate + NADH + H+ (R02678, EC 1.2.1.3). Catalysed by aldehyde dehydrogenase (NAD+): AK823_05680.
  (Indol-3-yl)acetamide => Indole-3-acetate. (Indol-3-yl)acetamide + H2O <=> Indole-3-acetate + Ammonia (R03096, EC 3.5.1.4). Catalysed by amidase: AK823_02570, AK823_07265.
  3-Hydroxykynurenamine => 4,8-Dihydroxyquinoline. 3-Hydroxykynurenamine + Oxygen <=> 4,8-Dihydroxyquinoline + Ammonia + Hydrogen peroxide (R04907, EC 1.4.3.4). Catalysed by monoamine oxidase: AK823_07630, AK823_07645.
  2-Oxoadipate => Glutaryl-CoA. 2-Oxoadipate + CoA + NAD+ <=> Glutaryl-CoA + CO2 + NADH + H+ (R01933, EC 1.2.1.-). Catalysed by dihydrolipoyl dehydrogenase: AK823_00625, AK823_09220; 2-oxoglutarate dehydrogenase E2 component (dihydrolipoamide succinyltransferase): AK823_00620.
  Glutaryl-CoA => Crotonoyl-CoA. Glutaryl-CoA + Electron-transferring flavoprotein <=> Crotonoyl-CoA + Reduced electron-transferring flavoprotein + CO2 (R02488, EC 1.3.8.6). Catalysed by glutaryl-CoA dehydrogenase: AK823_04375.
  Crotonoyl-CoA => (S)-3-Hydroxybutanoyl-CoA. (S)-3-Hydroxybutanoyl-CoA <=> Crotonoyl-CoA + H2O (R03026, EC 4.2.1.17). Catalysed by enoyl-CoA hydratase: AK823_06820; 3-hydroxyacyl-CoA dehydrogenase / enoyl-CoA hydratase / 3-hydroxybutyryl-CoA epimerase: AK823_06760; 3-hydroxyacyl-CoA dehydrogenase / enoyl-CoA hydratase / 3-hydroxybutyryl-CoA epimerase / enoyl-CoA isomerase: fadB (AK823_12215).
  (S)-3-Hydroxybutanoyl-CoA => Acetoacetyl-CoA. (S)-3-Hydroxybutanoyl-CoA + NAD+ <=> Acetoacetyl-CoA + NADH + H+ (R01975, EC 1.1.1.35). Catalysed by 3-hydroxyacyl-CoA dehydrogenase / enoyl-CoA hydratase / 3-hydroxybutyryl-CoA epimerase: AK823_06760; 3-hydroxyacyl-CoA dehydrogenase / enoyl-CoA hydratase / 3-hydroxybutyryl-CoA epimerase / enoyl-CoA isomerase: fadB.
  Acetoacetyl-CoA => Acetyl-CoA. 2 Acetyl-CoA <=> CoA + Acetoacetyl-CoA (R00238, EC 2.3.1.9). Catalysed by acetyl-CoA C-acetyltransferase: AK823_01675, AK823_06755, AK823_07990.
  5-Hydroxykynurenamine => 4,6-Dihydroxyquinoline. 5-Hydroxykynurenamine + H2O + Oxygen <=> 4,6-Dihydroxyquinoline + Ammonia + Hydrogen peroxide + H2O (R04908, EC 1.4.3.4). Catalysed by monoamine oxidase: AK823_07630, AK823_07645.
  Serotonin => 5-Hydroxyindoleacetaldehyde. Serotonin + H2O + Oxygen <=> 5-Hydroxyindoleacetaldehyde + Ammonia + Hydrogen peroxide (R02908, EC 1.4.3.4). Catalysed by monoamine oxidase: AK823_07630, AK823_07645.
  5-Hydroxyindoleacetaldehyde => 5-Hydroxyindoleacetate. 5-Hydroxyindoleacetaldehyde + NAD+ + H2O <=> 5-Hydroxyindoleacetate + H+ + NADH (R04903, EC 1.2.1.3). Catalysed by aldehyde dehydrogenase (NAD+): AK823_05680.
  Tryptamine => Indole-3-acetaldehyde. Tryptamine + H2O + Oxygen <=> Indole-3-acetaldehyde + Ammonia + Hydrogen peroxide (R02173, EC 1.4.3.4). Catalysed by monoamine oxidase: AK823_07630, AK823_07645.
